One subsystem of 4359 (SBRG/Pseudomonas_putida_GEMs), a genome-scale metabolic model of an organism or community that the file does not name: 9 reactions and 18 genes.
The model file names no subsystems; reactions are grouped by the subsystem or pathway that their identifiers have in BiGG, VMH, KEGG or MetaCyc, so a group may be only a fragment of its pathway.

1. phosphoglycerate dehydrogenase, EC 1.1.1.95
   3-Phospho-D-glycerate + Nicotinamide adenine dinucleotide → 3-Phosphohydroxypyruvate + H+ + Nicotinamide adenine dinucleotide - reduced  (cytosol)
   Genes: PP_5155

2. phosphoserine transaminase, EC 2.6.1.52
   3-Phosphohydroxypyruvate + L-Glutamate → 2-Oxoglutarate + O-Phospho-L-serine  (cytosol)
   Genes: PP_1768 or 12633_01338

3. phosphoserine phosphatase L serine, EC 3.1.3.3
   H2O + O-Phospho-L-serine → Phosphate + L-Serine  (cytosol)
   Genes: PP_4909

4. glycine hydroxymethyltransferase, EC 2.1.2.1
   L-Serine + 5,6,7,8-Tetrahydrofolate → Glycine + H2O + 5,10-Methylenetetrahydrofolate  (cytosol)
   Genes: PP_0671 or 12633_00352 or 12633_02228

5. L serine dehydrogenase, EC 1.1.1.276
   Nicotinamide adenine dinucleotide phosphate + L-Serine ⇌ 2-Aminomalonate semialdehyde + H+ + Nicotinamide adenine dinucleotide phosphate - reduced  (cytosol)
   Genes: PP_4862

6. sarcosine oxidase, EC 1.5.3.1
   H2O + O2 + Sarcosine → Formaldehyde + Glycine + Hydrogen peroxide  (cytosol)
   Genes: 12633_00355 or 12633_00892 or 12633_05072 or 12633_00353 or 12633_03288 or 12633_00354 or 12633_00356

7. S-2-hydroxyglutarate oxidase
   (S)-2-Hydroxyglutarate + O2 → 2-Oxoglutarate + Hydrogen peroxide  (cytosol)
   Genes: PP_2910

8. D-serine deaminase, EC 4.3.1.18
   D-Serine → Ammonium + Pyruvate  (cytosol)
   Genes: 12633_02205

9. Glycerate kinase, EC 2.7.1.165, 2.7.1.31
   ATP + (R)-Glycerate → D-Glycerate 2-phosphate + ADP + H+  (cytosol)
   Genes: 12633_02800

Subsystem: Glycine and Serine Metabolism